reduced_model_S4 (LewisLabUCSD/iCHO3K): STEROID METABOLISM
Organism: an organism or community that the file does not name
13 reactions and 17 genes.

1. 3Alpha, 7Alpha, 12Alpha-Trihydroxy-5Beta-Cholest-24-Enoyl Coenzyme A Hydratase
   h2o + 3alpha,7alpha,12alpha-trihydroxy-5beta-cholest-24-enoyl coenzyme a => (24r,25r)-3alpha,7alpha,12alpha,24-tetrahydroxy-5beta-cholestan-26-oyl coenzyme a  (mitochondrion)
   Genes: Hsd17b4

2. 3-Hydroxyacyl Coenzyme A Dehydrogenase
   NAD+ + (24r,25r)-3alpha,7alpha,12alpha,24-tetrahydroxy-5beta-cholestan-26-oyl coenzyme a <=> H+ + NADH + 3a,7a,12a-trihydroxy-5b-24-oxocholestanoyl coenzyme a  (mitochondrion)
   Genes: Hsd17b10 or Hadha or Hadh

3. testicular 17-beta-hydroxysteroid dehydrogenase, EC 1.1.1.51, 1.1.1.62
   H+ + NADPH + estrone cytosol <=> NADP+ + estradiol c  (cytosol)
   Genes: Hsd17b1 or Hsd17b8

4. GapFill-R03089
   H+ + o2 + NADPH + estradiol c <=> h2o + NADP+ + estriol c  (cytosol)
   Genes: LOC100751269

5. 17-beta-hydroxysteroid dehydrogenase, EC 1.1.1.51
   H+ + NADH + androst-4-ene-3,17-dione => NAD+ + tststerone c  (endoplasmic reticulum)
   Genes: Hsd17b2 or Hsd17b12

6. aromatase
   2 o2 + NADPH + tststerone c => 2 h2o + NADP+ + formate + estradiol c  (endoplasmic reticulum)
   Genes: LOC100769024

7. UDP-glucuronosyltransferase 1-10 precursor, microsomal, EC 2.4.1.17
   udp-d-glucuronate + estradiol c => udp c9h11n2o12p2 + 17beta-estradiol 3-glucosiduronic acid  (endoplasmic reticulum)
   Genes: LOC100755423 or LOC100762963

8. aromatase
   2 o2 + NADPH + androst-4-ene-3,17-dione => 2 h2o + NADP+ + formate + estrone cytosol  (endoplasmic reticulum)
   Genes: LOC100769024

9. 17Beta-Estradiol 17-Dehydrogenase
   H+ [cytosol] + NADPH [endoplasmic reticulum] + estrone cytosol [endoplasmic reticulum] => NADP+ [endoplasmic reticulum] + estradiol c [endoplasmic reticulum]
   Genes: LOC100762147 or Hsd17b2 or Hsd17b1 or Hsd17b7 or Hsd17b12 or Hsd17b11 or Hsd17b8

10. 17-beta-hydroxysteroid dehydrogenase, EC 1.1.1.51, 1.1.1.62
   H+ + NADH + estrone cytosol => NAD+ + estradiol c  (endoplasmic reticulum)
   Genes: Hsd17b2 or Hsd17b12 or Hsd17b3

11. RE2766, EC 1.1.1.64
   H+ + NADPH + androst-4-ene-3,17-dione <=> NADP+ + tststerone c  (cytosol)
   Genes: Hsd17b10 or Hsd17b3

12. Steryl-sulfatase, EC 3.1.6.2
   h2o + dehydroepiandrosterone sulfate => H+ + sulfate + dehydroepiandrosterone  (cytosol)
   Genes: LOC113838854

13. UDP-glucuronosyltransferase 1-10 precursor, microsomal, EC 2.4.1.95
   2 udp-d-glucuronate + bilirubin cytosol => 2 udp c9h11n2o12p2 + bilirubin beta-diglucuronide  (endoplasmic reticulum)
   Genes: LOC100755423